Intracellular demand in Escherichia coli str. K-12 substr. MG1655
Subsystem of OPyruModel (HelgeMonsson/MasterThesis), a genome-scale metabolic model of Escherichia coli str. K-12 substr. MG1655. It holds 6 reactions.
The model file names no subsystems; reactions are grouped by the subsystem or pathway that their identifiers have in BiGG, VMH, KEGG or MetaCyc, so a group may be only a fragment of its pathway.

Boundary reactions, cytosol, leaves the system: P-Cresol; 5'-deoxyribose; Aminoacetaldehyde; S-Adenosyl-4-methylthio-2-oxobutanoate; (2R,4S)-2-methyl-2,3,3,4-tetrahydroxytetrahydrofuran; Oxamate.